One subsystem of AGORA2 Escherichia coli KTE68, a genome-scale metabolic model of Escherichia coli KTE68, version 2.01: 21 reactions and 44 genes.

1. 2-Hydroxy-3-oxoadipate glyoxylate-lyase (carboxylating)
   2-Hydroxy-3-oxoadipate + CO2 ⇌ 2-Oxoglutarate + glyoxylate + H+  (cytosol)
   Genes: A1U9_RS09230

2. glyoxalate carboligase, EC 4.1.1.47
   2 glyoxylate + H+ → 2-Hydroxy-3-oxopropanoate + CO2  (cytosol)
   Genes: A1U9_RS24290 or WP_001309310.1
   MetaNetX MNXR2736

3. hydroxypyruvate isomerase, EC 5.3.1.22
   3-hydroxypyruvate ⇌ 2-Hydroxy-3-oxopropanoate  (cytosol)
   Genes: A1U9_RS24285 or WP_000943556.1
   MetaNetX MNXR3014

4. tartronate semialdehyde reductase irreversible
   2-Hydroxy-3-oxopropanoate + H+ + NADH → D-glycerate + NAD+  (cytosol)
   Genes: (A1U9_RS04435 or WP_001377077.1 or WP_000765839.1 or A1U9_RS24280) or (WP_000765839.1 or WP_001377077.1 or A1U9_RS04435 or A1U9_RS24280)

5. Glycerate Kinase, EC 2.7.1.165, 2.7.1.31
   ATP + D-glycerate → D-Glycerate 2-phosphate + ADP + H+  (cytosol)
   Genes: WP_001302086.1 or A1U9_RS13055 or A1U9_RS08570
   KEGG R08572; MetaNetX MNXR100329

6. tartronate semialdehyde reductase, NADP, EC 1.1.1.60
   2-Hydroxy-3-oxopropanoate + H+ + NADPH ⇌ D-glycerate + NADP+  (cytosol)
   Genes: (A1U9_RS24280 or WP_000765839.1 or WP_001377077.1 or A1U9_RS04435) or (A1U9_RS24280 or WP_000765839.1 or A1U9_RS04435 or WP_001377077.1)
   MetaNetX MNXR6034

7. Glyoxylate Oxidase
   glyoxylate + H2O + NAD+ → 2 H+ + NADH + oxalate(2-)  (cytosol)
   Genes: WP_001309845.1 or WP_001075682.1 or WP_001065562.1 or WP_000115926.1 or WP_000153502.1
   MetaNetX MNXR100304

8. Glyoxylate synthase, reversible, EC 2.3.3.9
   CoA + H+ + L-malate ⇌ Acetyl-CoA + glyoxylate + H2O  (cytosol)
   Genes: 1182675.3.3534_45.peg or 1182675.3.4769_44.peg
   MetaNetX MNXR3388

9. Formate Dehydrogenase, EC 1.2.1.2
   Formate + NAD+ → CO2 + NADH  (cytosol)
   Genes: A1U9_RS13995 or (A1U9_RS14005 or A1U9_RS14010) or A1U9_RS14000 or A1U9_RS13865 or (A1U9_RS00540 or A1U9_RS00535) or A1U9_RS00550 or A1U9_RS00545 or A1U9_RS00530
   Rhea 15988; KEGG R00519; MetaNetX MNXR99475

10. Glycolaldehyde Dehydrogenase, EC 1.2.1.21
   glycolaldehyde + H2O + NAD+ → glycolate + 2 H+ + NADH  (cytosol)
   Genes: A1U9_RS14300
   Rhea 20004; KEGG R01333; MetaNetX MNXR100060

11. Glycolate oxidase, EC 1.1.3.15
   glycolate + O2 → glyoxylate + Hydrogen peroxide  (cytosol)
   Genes: WP_000026117.1 or (unknown gene and A1U9_RS05405)
   Rhea 25314; KEGG R00475; MetaNetX MNXR100338

12. Glycolate oxidase, EC 1.1.3.15
   glycolate + Ubiquinone-8 → glyoxylate + Ubiquinol-8  (cytosol)
   Genes: A1U9_RS05410 and A1U9_RS05415 and A1U9_RS05405
   MetaNetX MNXR55600

13. Glycolate oxidase, EC 1.1.3.15
   glycolate + Menaquinone 8 → glyoxylate + Menaquinol 8  (cytosol)
   Genes: A1U9_RS05405 and A1U9_RS05415 and A1U9_RS05410
   MetaNetX MNXR69173

14. Glycolate oxidase, EC 1.1.3.15
   2-Demethylmenaquinone 8 + glycolate → 2-Demethylmenaquinol 8 + glyoxylate  (cytosol)
   Genes: A1U9_RS05415 and A1U9_RS05405 and A1U9_RS05410
   MetaNetX MNXR69174

15. Glycoaldehyde:CO2 ligase, EC 4.1.1.40
   CO2 + glycolaldehyde → H+ + 3-hydroxypyruvate  (cytosol)
   Genes: A1U9_RS13830 or WP_000843779.1
   MetaNetX MNXR3013

16. lacaldehyde reductase (S-propane-1,2-diol forming), EC 1.1.1.77
   H+ + (S)-lactaldehyde + NADH ⇌ (S)-propane-1,2-diol + NAD+  (cytosol)
   Genes: (WP_000013588.1 or A1U9_RS06760) or (WP_000013588.1 or A1U9_RS06760)
   Rhea 15936; KEGG R02258; MetaNetX MNXR95714

17. Phosphoglycolate Phosphatase, EC 3.1.3.18
   2-phosphonatoglycolate(3-) + H2O → glycolate + phosphate  (cytosol)
   Genes: A1U9_RS03300 or WP_001031720.1
   MetaNetX MNXR4193

18. (R,R)-tartrate carboxy-lyase (D-glycerate-forming), irreversible
   H+ + L-tartrate → CO2 + D-glycerate  (cytosol)
   Genes: A1U9_RS12245 and A1U9_RS12245

19. L(+)-tartrate dehydratase, EC 4.2.1.32
   L-tartrate → H2O + Oxaloacetate  (cytosol)
   Genes: A1U9_RS04995 or A1U9_RS05000
   MetaNetX MNXR8544

20. tartrate dehydrogenase, EC 1.1.1.93
   NAD+ + L-tartrate ⇌ H+ + NADH + Oxaloglycolate  (cytosol)
   Genes: (A1U9_RS12245 and A1U9_RS12245) or (A1U9_RS12245 or WP_000978516.1)
   MetaNetX MNXR93883

21. meso-Tartaric acid:NAD+ oxidoreductase, EC 1.1.1.93
   NAD+ + meso-Tartrate ⇌ H+ + NADH + Oxaloglycolate  (cytosol)
   Genes: (A1U9_RS12245 and A1U9_RS12245) or (WP_000978516.1 or A1U9_RS12245)
   MetaNetX MNXR7120

Genes: A1U9_RS09230, A1U9_RS13995, A1U9_RS14005, A1U9_RS14010, A1U9_RS14000, A1U9_RS13865, A1U9_RS00540, A1U9_RS00535, A1U9_RS00550, A1U9_RS00545, A1U9_RS00530, A1U9_RS14300, A1U9_RS13830, WP_000843779.1, A1U9_RS24290, WP_001309310.1, WP_001309845.1, WP_001075682.1, WP_001065562.1, WP_000115926.1, WP_000153502.1, 1182675.3.3534_45.peg, 1182675.3.4769_44.peg, WP_001302086.1, A1U9_RS13055, A1U9_RS08570, WP_000026117.1, A1U9_RS05405, A1U9_RS05410, A1U9_RS05415, A1U9_RS24285, WP_000943556.1, WP_000013588.1, A1U9_RS06760, A1U9_RS03300, WP_001031720.1, A1U9_RS12245, A1U9_RS04995, A1U9_RS05000, WP_000978516.1, A1U9_RS04435, WP_001377077.1, WP_000765839.1, A1U9_RS24280

Subsystem: Glyoxylate and dicarboxylate metabolism